One subsystem of AGORA2 Campylobacter coli 7 1, a genome-scale metabolic model of Campylobacter coli 7 1, version 2.01: 25 reactions and 32 genes.

- CMP + 2 H+ + Plasmenylethanolamine <=> 1-Alkenyl-2-acylglycerol + CDP-ethanolamine(1-) in the cytosol. R07384, encoded by CCO4_RS01975 or CCO4_RS04845 or mraY [WP_002778429.1] or WP_002813119.1. MetaNetX MNXR17268.
- Ethanolamine => Acetaldehyde + Ammonium in the cytosol. Ethanolamine ammonia-lyase (EC 4.3.1.7), encoded by WP_002786142.1 or purB [WP_002779897.1] or CCO4_RS06825 or CCO4_RS01555 or WP_002813295.1. Rhea 15316; KEGG R00749; MetaNetX MNXR97968.
- Acetyl-CoA + D-Glucosamine 1-phosphate => N-Acetyl-D-glucosamine 1-phosphate + CoA + H+ in the cytosol. glucosamine-1-phosphate N-acetyltransferase (EC 2.3.1.157), no gene assigned. MetaNetX MNXR2417.
- ATP + Ammonium + Undecaprenyl-diphospho-N-acetylmuramoyl-(N-acetylglucosamine)-L-alanyl-D-glutamyl-L-lysyl-D-alanyl-D-alanine => ADP + H+ + phosphate + Undecaprenyl-diphospho-N-acetylmuramoyl-(N-acetylglucosamine)-L-alanyl-D-glutaminyl-L-lysyl-D-alanyl-D-alanine in the cytosol. glutamine synthetase (uaaAgld) (EC 6.3.1.2), encoded by CCO4_RS04320. MetaNetX MNXR83019.
- Glycerol 3-phosphate + fa6coa,Iso-C16:0 CoA Isohexadecanoyl-CoA <=> 1-hexadecanoyl-sn-glycerol 3-phosphate + CoA in the cytosol. Hexadecanoyl(palmitoyl)-glycerol-3-phosphate O-acyltransferase, encoded by plsY [WP_002778250.1] or (CCO4_RS06220 and CCO4_RS06360). MetaNetX MNXR80496.
- D-Glucosamine 1-phosphate <=> D-Glucosamine 6-phosphate in the cytosol. phosphoglucosamine mutase (EC 5.4.2.10), encoded by 887281.3.1272_3.peg or 887281.3.305_3.peg. MetaNetX MNXR4183.
- Glycerol 3-phosphate + Stearoyl-CoA (n-C18:0CoA) => 1-octadecanoyl-sn-glycerol 3-phosphate + CoA in the cytosol. Stearoyl-glycerol-3-phosphate O-acyltransferase, encoded by plsY [WP_002778250.1] or (CCO4_RS06360 and CCO4_RS06220). MetaNetX MNXR92341.
- Glycerol 3-phosphate + Tetradecanoyl-CoA (n-C14:0CoA) <=> 1-tetradecanoyl-sn-glycerol 3-phosphate + CoA in the cytosol. Tetradecanoyl-CoA(myristoyl)-glycerol-3-phosphate O-acyltransferase, encoded by plsY [WP_002778250.1] or (CCO4_RS06360 and CCO4_RS06220). MetaNetX MNXR28660.
- dTDP-4-dehydro-6-deoxy-alpha-D-glucose(2-) => dTDP-4-dehydro-6-deoxy-L-mannose(2-) in the cytosol. DTDP-4-Dehydrorhamnose 3, 5-Epimerase (EC 5.1.3.13), encoded by CCO4_RS01675 or WP_002813259.1. MetaNetX MNXR74752.
- H+ + NADPH + UDP-N-acetyl-3-O-(1-carboxyvinyl)-D-glucosamine => NADP+ + UDP-N-acetylmuramate in the cytosol. UDP-N-acetylenolpyruvoylglucosamine reductase (EC 1.1.1.158), encoded by WP_002809719.1 or CCO4_RS07190. MetaNetX MNXR55988.
- L-alanine + ATP + UDP-N-acetylmuramate => ADP + H+ + phosphate + UDP-N-acetylmuramoyl-L-alanine in the cytosol. UDP-N-acetylmuramoyl-L-alanine synthetase (EC 6.3.2.8), encoded by CCO4_RS01830. MetaNetX MNXR55986.
- ATP + D-Glutamate + UDP-N-acetylmuramoyl-L-alanine => ADP + H+ + phosphate + UDP-N-acetylmuramoyl-L-alanyl-D-glutamate in the cytosol. UDP-N-acetylmuramoyl-L-alanyl-D-glutamate synthetase (EC 6.3.2.9), encoded by WP_002778428.1 or CCO4_RS04840. MetaNetX MNXR5205.
- ATP + L-lysine + UDP-N-acetylmuramoyl-L-alanyl-D-glutamate <=> ADP + H+ + phosphate + UDP-N-acetylmuramoyl-L-alanyl-alpha-D-glutamyl-L-lysine in the cytosol. UDP-N-acetylmuramoyl-L-alanyl-D-glutamate:L-lysine ligase, encoded by CCO4_RS01035 or FOC43_RS01605 [WP_002777380.1].
- meso-2,6-Diaminoheptanedioate + ATP + UDP-N-acetylmuramoyl-L-alanyl-D-glutamate => ADP + H+ + phosphate + UDP-N-acetylmuramoyl-L-alanyl-D-gamma-glutamyl-meso-2,6-diaminopimelate in the cytosol. UDP-N-acetylmuramoyl-L-alanyl-D-glutamyl-meso-2,6-diaminopimelate synthetase (EC 6.3.2.13), encoded by CCO4_RS05010 or WP_002812635.1. MetaNetX MNXR5186.
- D-Alanyl-D-alanine + ATP + UDP-N-acetylmuramoyl-L-alanyl-D-gamma-glutamyl-meso-2,6-diaminopimelate => ADP + H+ + phosphate + UDP-N-acetylmuramoyl-L-alanyl-D-glutamyl-meso-2,6-diaminopimeloyl-D-alanyl-D-alanine in the cytosol. UDP-N-acetylmuramoyl-L-alanyl-D-glutamyl-meso-2,6-diaminopimeloyl-D-alanyl-D-alanine synthetase (EC 6.3.2.15), no gene assigned. MetaNetX MNXR5251.
- Undecaprenyl phosphate + UDP-N-acetylmuramoyl-L-alanyl-D-glutamyl-meso-2,6-diaminopimeloyl-D-alanyl-D-alanine => Undecaprenyl-diphospho-N-acetylmuramoyl-L-alanyl-D-glutamyl-meso-2,6-diaminopimeloyl-D-alanyl-D-alanine + UMP in the cytosol. phospho-N-acetylmuramoyl-pentapeptide-transferase (meso-2,6-diaminopimelate) (EC 2.7.8.13), encoded by CCO4_RS04845 or mraY [WP_002778429.1] or WP_002813119.1 or CCO4_RS01975. MetaNetX MNXR4101.
- UDP-N-acetyl-alpha-D-glucosamine(2-) + Undecaprenyl-diphospho-N-acetylmuramoyl-L-alanyl-D-glutamyl-meso-2,6-diaminopimeloyl-D-alanyl-D-alanine => H+ + Undecaprenyl-diphospho-N-acetylmuramoyl-(N-acetylglucosamine)-L-ala-D-glu-meso-2,6-diaminopimeloyl-D-ala-D-ala + UDP in the cytosol. UDP-N-acetylglucosamine-N-acetylmuramyl-(pentapeptide)pyrophosphoryl-undecaprenol N-acetylglucosamine transferase (EC 2.4.1.227), encoded by WP_002813141.1 or CCO4_RS01920. MetaNetX MNXR55985.
- ATP + Ammonium + Undecaprenyl-diphospho-N-acetylmuramoyl-(N-acetylglucosamine)-L-ala-D-glu-meso-2,6-diaminopimeloyl-D-ala-D-ala => ADP + H+ + phosphate + Undecaprenyl-diphospho-N-acetylmuramoyl-(N-acetylglucosamine)-L-alanyl-D-glutaminyl-meso-2,6-diaminopimeloyl-D-alanyl-D-alanine in the cytosol. glutamine synthetase (uaagmda) (EC 6.3.1.2), encoded by CCO4_RS04320. MetaNetX MNXR83021.
- Peptidoglycan polymer (n-1 subunits) + H+ + Undecaprenyl-diphospho-N-acetylmuramoyl-(N-acetylglucosamine)-L-ala-D-glu-meso-2,6-diaminopimeloyl-D-ala-D-ala => Peptidoglycan polymer (n subunits) + CO2 + Undecaprenyl diphosphate in the cytosol. Peptidoglycan subunit synthesis, encoded by CCO4_RS05510. MetaNetX MNXR67415.
- H2O + Undecaprenyl diphosphate => H+ + phosphate + Undecaprenyl phosphate in the cytosol. undecaprenyl-diphosphatase (EC 3.6.1.27), encoded by CCO4_RS03790 or WP_002812751.1. MetaNetX MNXR55989.
- UDP-N-acetylmuramoyl-L-alanyl-gamma-D-glutamyl-L-lysyl-D-alanyl-D-alanine + Undecaprenyl phosphate => Undecaprenyl-diphospho-N-acetylmuramoyl-L-alanyl-gamma-D-glutamyl-L-lysyl-D-alanyl-D-alanine + UMP in the cytosol. phospho-N-acetylmuramoyl-pentapeptide-transferase (gamma-glutamate) (EC 2.7.8.13), encoded by CCO4_RS04845 or mraY [WP_002778429.1] or WP_002813119.1 or CCO4_RS01975. MetaNetX MNXR55822.
- Undecaprenyl-diphospho-N-acetylmuramoyl-L-alanyl-gamma-D-glutamyl-L-lysyl-D-alanyl-D-alanine + UDP-N-acetyl-alpha-D-glucosamine(2-) => H+ + Undecaprenyl-diphospho-N-acetylmuramoyl-(N-acetylglucosamine)-L-alanyl-gamma-D-glutamyl-L-lysyl-D-alanyl-D-alanine + UDP in the cytosol. UDP-N-acetylglucosamine-N-acetylmuramyl-(pentapeptide)pyrophosphoryl-undecaprenol N-acetylglucosamine transferase (EC 2.4.1.227), encoded by WP_002813141.1 or CCO4_RS01920. MetaNetX MNXR55984.
- ATP + Ammonium + Undecaprenyl-diphospho-N-acetylmuramoyl-(N-acetylglucosamine)-L-alanyl-gamma-D-glutamyl-L-lysyl-D-alanyl-D-alanine => ADP + H+ + phosphate + Undecaprenyl-diphospho-N-acetylmuramoyl-(N-acetylglucosamine)-L-alanyl-D-isoglutaminyl-L-lysyl-D-alanyl-D-alanine in the cytosol. glutamine synthetase (uaaGgla) (EC 6.3.1.2), encoded by CCO4_RS04320. MetaNetX MNXR83020.
- Farnesyl diphosphate + 8 Isopentenyl diphosphate => 8 Diphosphate + Undecaprenyl diphosphate in the cytosol. Undecaprenyl diphosphate synthase (EC 2.5.1.31), no gene assigned. MetaNetX MNXR55990.
- 2-Octaprenyl-6-methoxy-1,4-benzoquinone + S-Adenosyl-L-methionine => 2-Octaprenyl-3-methyl-6-methoxy-1,4-benzoquinone + S-Adenosyl-L-homocysteine + H+ in the cytosol. URFGTT (EC 2.1.1.-), encoded by 887281.3.342_13.peg. MetaNetX MNXR56039.

Genes: CCO4_RS01035, FOC43_RS01605, CCO4_RS01975, CCO4_RS04845, mraY, WP_002813119.1, WP_002786142.1, purB, CCO4_RS06825, CCO4_RS01555, WP_002813295.1, CCO4_RS04320, plsY, CCO4_RS06220, CCO4_RS06360, CCO4_RS05510, 887281.3.1272_3.peg, 887281.3.305_3.peg, CCO4_RS01675, WP_002813259.1, CCO4_RS05010, WP_002812635.1, WP_002813141.1, CCO4_RS01920, WP_002778428.1, CCO4_RS04840, CCO4_RS01830, WP_002809719.1, CCO4_RS07190, CCO4_RS03790, WP_002812751.1, 887281.3.342_13.peg

Subsystem: Cell wall biosynthesis